One subsystem of Model Exported from COBRA Toolbox (emilpaulitz/PCM), a genome-scale metabolic model of an organism or community that the file does not name: 3 reactions and 3 genes.

- beta-Carotene <-> 9-cis-beta-Carotene in the chloroplast. beta-carotene 9-cis-all-trans isomerase (EC 5.2.1.14), encoded by AT1G03055.
- O2, oxygen + 9-cis-beta-Carotene <-> 9-cis-10'-Apo-beta-carotenal + beta-Ionone in the chloroplast. 9-cis-beta-carotene:O2 oxidoreductase (9',10'-cleaving) (EC 1.13.11.68), encoded by AT2G44990.
- 2 O2, oxygen + 9-cis-10'-Apo-beta-carotenal <-> Carlactone + (2E,4E,6E)-7-Hydroxy-4-methylhepta-2,4,6-trienal in the chloroplast. 9-cis-10'-apo-beta-carotenal:O2 oxidoreductase (14,15-cleaving, carlactone-forming) (EC 1.13.11.69), encoded by AT4G32810.

Subsystem: MetaCyc:5-deoxystrigol biosynthesis